cholesterol degradation to androstenedione I (cholesterol oxidase) in an organism or community that the file does not name
Subsystem of filtered-Reactions.tbl (DriesClose/Validation-PaRMMoSaHN), a genome-scale metabolic model of an organism or community that the file does not name. It holds 41 reactions and 3 genes.

1. Succinyl-CoA:acetyl-CoA C-acyltransferase, EC 2.3.1.9, 2.3.1.16
   CoA + 3-Oxoadipyl-CoA → Acetyl-CoA + Succinyl-CoA  (cytosol)
   Genes: EGBHEG_13825 or EGBHEG_24725

2. acetyl-CoA:propanoyl-CoA 2-C-acetyltransferase, EC 2.3.1.9, 2.3.1.16
   Acetyl-CoA + Propionyl-CoA ⇌ CoA + 2-Methylacetoacetyl-CoA  (cytosol)
   Genes: EGBHEG_13825 or EGBHEG_24725

3. butanoyl-CoA:acetyl-CoA C-butanoyltransferase, EC 2.3.1.9, 2.3.1.16
   Acetyl-CoA + Butyryl-CoA ⇌ CoA + 3-Oxohexanoyl-CoA  (cytosol)
   Genes: EGBHEG_13825 or EGBHEG_24725

4. (S)-Hydroxyhexanoyl-CoA:NAD+ oxidoreductase, EC 1.1.1.35
   NAD + (S)-Hydroxyhexanoyl-CoA ⇌ H+ + NADH + 3-Oxohexanoyl-CoA  (cytosol)
   Genes: EGBHEG_23535

5. Octanoyl-CoA:acetyl-CoA C-acyltransferase, EC 2.3.1.9, 2.3.1.16
   Acetyl-CoA + Octanoyl-CoA ⇌ CoA + 3-Oxodecanoyl-CoA  (cytosol)
   Genes: EGBHEG_13825 or EGBHEG_24725

6. (S)-Hydroxydecanoyl-CoA:NAD+ oxidoreductase, EC 1.1.1.35
   NAD + (S)-Hydroxydecanoyl-CoA ⇌ H+ + NADH + 3-Oxodecanoyl-CoA  (cytosol)
   Genes: EGBHEG_23535

7. myristoyl-CoA:acetylCoA C-myristoyltransferase, EC 2.3.1.9, 2.3.1.16
   Acetyl-CoA + Myristoyl-CoA ⇌ CoA + 3-Oxopalmitoyl-CoA  (cytosol)
   Genes: EGBHEG_13825 or EGBHEG_24725

8. (S)-3-Hydroxyhexadecanoyl-CoA:NAD+ oxidoreductase, EC 1.1.1.35
   NAD + (S)-3-Hydroxyhexadecanoyl-CoA ⇌ H+ + NADH + 3-Oxopalmitoyl-CoA  (cytosol)
   Genes: EGBHEG_23535

9. Decanoyl-CoA:acetyl-CoA C-acyltransferase, EC 2.3.1.9, 2.3.1.16
   Acetyl-CoA + Decanoyl-CoA ⇌ CoA + 3-Oxododecanoyl-CoA  (cytosol)
   Genes: EGBHEG_13825 or EGBHEG_24725

10. (S)-3-Hydroxydodecanoyl-CoA:NAD+ oxidoreductase, EC 1.1.1.35
   NAD + (S)-3-Hydroxydodecanoyl-CoA ⇌ H+ + NADH + 3-Oxododecanoyl-CoA  (cytosol)
   Genes: EGBHEG_23535

11. Hexanoyl-CoA:acetyl-CoA C-acyltransferase, EC 2.3.1.9, 2.3.1.16
   Acetyl-CoA + Hexanoyl-CoA ⇌ CoA + 3-Oxooctanoyl-CoA  (cytosol)
   Genes: EGBHEG_13825 or EGBHEG_24725

12. (S)-Hydroxyoctanoyl-CoA:NAD+ oxidoreductase, EC 1.1.1.35
   NAD + (S)-Hydroxyoctanoyl-CoA ⇌ H+ + NADH + 3-Oxooctanoyl-CoA  (cytosol)
   Genes: EGBHEG_23535

13. rxn03796, EC 2.3.1.9, 2.3.1.16
   CoA + Benzoyl acetyl-CoA ⇌ H+ + Acetyl-CoA + Benzoyl-CoA  (cytosol)
   Genes: EGBHEG_13825 or EGBHEG_24725

14. Acyl-CoA:acetyl-CoA C-acyltransferase, EC 2.3.1.9, 2.3.1.16
   Acetyl-CoA + Acyl-CoA ⇌ CoA + 3-Oxoacyl-CoA  (cytosol)
   Genes: EGBHEG_13825 or EGBHEG_24725

15. (3S)-3-Hydroxyacyl-CoA:NAD+ oxidoreductase, EC 1.1.1.35
   NAD + (S)-3-Hydroxyacyl-CoA ⇌ H+ + NADH + 3-Oxoacyl-CoA  (cytosol)
   Genes: EGBHEG_23535

16. Lauroyl-CoA:acetyl-CoA C-acyltransferase, EC 2.3.1.9, 2.3.1.16
   Acetyl-CoA + Lauroyl-CoA ⇌ CoA + 3-Oxotetradecanoyl-CoA  (cytosol)
   Genes: EGBHEG_13825 or EGBHEG_24725

17. (S)-3-Hydroxytetradecanoyl-CoA:NAD+ oxidoreductase, EC 1.1.1.35
   H+ + NADH + 3-Oxotetradecanoyl-CoA → NAD + (S)-3-Hydroxytetradecanoyl-CoA  (cytosol)
   Genes: EGBHEG_23535

18. rxn07681, EC 2.3.1.9, 2.3.1.16
   Acetyl-CoA + OPC6-CoA ⇌ CoA + 3-Oxo-OPC8-CoA  (cytosol)
   Genes: EGBHEG_13825 or EGBHEG_24725

19. rxn07680, EC 1.1.1.35
   NAD + 3-Hydroxy-OPC8-CoA ⇌ H+ + NADH + 3-Oxo-OPC8-CoA  (cytosol)
   Genes: EGBHEG_23535

20. rxn07685, EC 2.3.1.9, 2.3.1.16
   Acetyl-CoA + OPC4-CoA ⇌ CoA + 3-Oxo-OPC6-CoA  (cytosol)
   Genes: EGBHEG_13825 or EGBHEG_24725

21. rxn07684, EC 1.1.1.35
   NAD + 3-Hydroxy-OPC6-CoA ⇌ H+ + NADH + 3-Oxo-OPC6-CoA  (cytosol)
   Genes: EGBHEG_23535

22. rxn07689, EC 2.3.1.9, 2.3.1.16
   Acetyl-CoA + (+)-7-Isojasmonic acid CoA ⇌ CoA + 3-Oxo-OPC4-CoA  (cytosol)
   Genes: EGBHEG_13825 or EGBHEG_24725

23. rxn07688, EC 1.1.1.35
   NAD + 3-Hydroxy-OPC4-CoA ⇌ H+ + NADH + 3-Oxo-OPC4-CoA  (cytosol)
   Genes: EGBHEG_23535

24. rxn07727, EC 2.3.1.9, 2.3.1.16
   Acetyl-CoA + (4Z,7Z,10Z,13Z,16Z,19Z)-Docosahexaenoyl-CoA ⇌ CoA + (6Z,9Z,12Z,15Z,18Z,21Z)-3-Oxotetracosahexa-6,9,12,15,18,21-enoyl-CoA  (cytosol)
   Genes: EGBHEG_13825 or EGBHEG_24725

25. rxn07743, EC 2.3.1.9, 2.3.1.16
   Acetyl-CoA + (4Z,7Z,10Z,13Z,16Z)-Docosapentaenoyl-CoA ⇌ CoA + (6Z,9Z,12Z,15Z,18Z)-3-Oxotetracosapenta-6,9,12,15,18-enoyl-CoA  (cytosol)
   Genes: EGBHEG_13825 or EGBHEG_24725

26. 7-methyl-3-oxo-6-octenoyl-CoA:acetyl-CoA C-acyltransferase, EC 2.3.1.9, 2.3.1.16
   CoA + 7-Methyl-3-oxo-6-octenoyl-CoA ⇌ Acetyl-CoA + 5-Methylhex-4-enoyl-CoA  (cytosol)
   Genes: EGBHEG_13825 or EGBHEG_24725

27. 3-methylcrotonyl-CoA:acetyl-CoA C-acyltransferase, EC 2.3.1.9, 2.3.1.16
   CoA + 5-Methyl-3-oxo-4-hexenoyl-CoA ⇌ H+ + Acetyl-CoA + Dimethylacryloyl-CoA  (cytosol)
   Genes: EGBHEG_13825 or EGBHEG_24725

28. (S)-3-Hydroxybutanoyl-CoA:NAD+ oxidoreductase, EC 1.1.1.35
   NAD + (S)-3-Hydroxybutyryl-CoA ⇌ H+ + NADH + Acetoacetyl-CoA  (cytosol)
   Genes: EGBHEG_23535

29. 3alpha,7alpha,24-trihydroxy-5beta-cholestanoyl-CoA:NAD+ oxidoreductase, EC 1.1.1.35
   NAD + 3alpha,7alpha,24-Trihydroxy-5beta-cholestanoyl-CoA ⇌ H+ + NADH + 3alpha,7alpha-Dihydroxy-5beta-24-oxocholestanoyl-CoA  (cytosol)
   Genes: EGBHEG_23535

30. acetyl-CoA C-acyltransferase, putative / 3-ketoacyl-CoA thiolase, putative, EC 2.3.1.9, 2.3.1.16
   CoA + 3alpha,7alpha-Dihydroxy-5beta-24-oxocholestanoyl-CoA → Propionyl-CoA + Chenodeoxyglycocholoyl-CoA  (cytosol)
   Genes: EGBHEG_13825 or EGBHEG_24725

31. 3alpha,7alpha,12alpha-trihydroxy-5beta-cholanoyl-CoA:propanoyl-CoA C-acyltransferase, EC 2.3.1.176, 2.3.1.154
   Propionyl-CoA + Choloyl-CoA ⇌ CoA + 3alpha,7alpha,12alpha-Trihydroxy-5beta-24-oxocholestanoyl-CoA  (cytosol)

32. 3alpha,7alpha,12alpha,24-tetrahydroxy-5beta-cholestanoyl-CoA:NAD+ oxidoreductase, EC 1.1.1.35
   NAD + 3alpha,7alpha,12alpha,24-Tetrahydroxy-5beta-cholestanoyl-CoA ⇌ H+ + NADH + 3alpha,7alpha,12alpha-Trihydroxy-5beta-24-oxocholestanoyl-CoA  (cytosol)
   Genes: EGBHEG_23535

33. 3alpha,7alpha,12alpha,24-tetrahydroxy-5beta-cholestanoyl-CoA:NAD+ oxidoreductase, EC 1.1.1.35
   NAD + (24R,25R)-3alpha,7alpha,12alpha,24-Tetrahydroxy-5beta-cholestan-26- oyl-CoA ⇌ H+ + NADH + 3alpha,7alpha,12alpha-Trihydroxy-5beta-24-oxocholestanoyl-CoA  (cytosol)
   Genes: EGBHEG_23535

34. 4,8,12-Trimethyltridecanoyl-CoA:propanoyl-CoA C2-4,8,12-trimethyltridecanoyltransferase, EC 2.3.1.176, 2.3.1.154
   Propionyl-CoA + 4,8,12-Trimethyltridecanoyl-CoA ⇌ CoA + 3-Oxopristanoyl-CoA  (cytosol)

35. Propanoyl-CoA:acetyl-CoA C-acyltransferase, EC 2.3.1.176, 2.3.1.154
   Propionyl-CoA + Chenodeoxycholoyl-CoA ⇌ CoA + 3alpha,7alpha-Dihydroxy-5beta-24-oxocholestanoyl-CoA  (cytosol)

36. (3S)-3-Hydroxyacyl-CoA:NAD+ oxidoreductase, EC 1.1.1.35
   NAD + (Hydroxymethylphenyl)succinyl-CoA ⇌ H+ + NADH + Benzoylsuccinyl-CoA  (cytosol)
   Genes: EGBHEG_23535

37. (S)-3-hydroxyacyl-CoA:NAD+ oxidoreductase, EC 1.1.1.35
   H+ + NADH + 3-Oxoadipyl-CoA → NAD + (3S)-3-Hydroxyadipyl-CoA  (cytosol)
   Genes: EGBHEG_23535

38. 3-hydroxy-5-methylhex-4-enoyl-CoA:NAD+ oxidoreductase, EC 1.1.1.35
   NAD + 3-Hydroxy-5-methylhex-4-enoyl-CoA ⇌ H+ + NADH + 5-Methyl-3-oxo-4-hexenoyl-CoA  (cytosol)
   Genes: EGBHEG_23535

39. 3-hydroxyacyl-CoA dehydrogenase (3-oxooctadecanoyl-CoA), EC 1.1.1.35
   NAD + (S)-3-Hydroxyoctadecanoyl-CoA → H+ + NADH + 3-Oxostearoyl-CoA  (cytosol)
   Genes: EGBHEG_23535

40. 3-ketoacyl-CoA thiolase, EC 2.3.1.9, 2.3.1.16
   CoA + 3-Oxostearoyl-CoA → H+ + Acetyl-CoA + Palmitoyl-CoA  (cytosol)
   Genes: EGBHEG_13825 or EGBHEG_24725

41. 3-Hydroxy-2-methylpropanoate:NAD+ oxidoreductase, EC 1.1.1.35
   NAD + (2R)-3-hydroxy-2-methylpropanoate ⇌ H+ + NADH + (2S)-2-methyl-3-oxopropanoate  (cytosol)
   Genes: EGBHEG_23535

Genes: EGBHEG_13825, EGBHEG_24725, EGBHEG_23535